Pathway: Purine metabolism - Mesorhizobium sp. ANAO-SY3R2
KEGG pathway mess00230
Organism: Mesorhizobium sp. ANAO-SY3R2 (Prokaryotes > Bacteria > Alphaproteobacteria > Mesorhizobium)
Derived from the reference map by orthology, which does not show that the pathway is active here.
Class: Metabolism > Nucleotide metabolism

De novo purine biosynthesis, PRPP + glutamine => IMP (module M00048, complete in this genome)
(1) 5-Phospho-alpha-D-ribose 1-diphosphate + L-Glutamine => 5-Phosphoribosylamine. 5-Phosphoribosylamine + Diphosphate + L-Glutamate <=> L-Glutamine + 5-Phospho-alpha-D-ribose 1-diphosphate + H2O (R01072, EC 2.4.2.14). Catalysed by amidophosphoribosyltransferase: purF (ABSY17_17600).
(2) 5-Phosphoribosylamine => 5'-Phosphoribosylglycinamide. ATP + 5-Phosphoribosylamine + Glycine <=> ADP + Orthophosphate + 5'-Phosphoribosylglycinamide (R04144, EC 6.3.4.13). Catalysed by phosphoribosylamine---glycine ligase: purD (ABSY17_18875).
(3) 5'-Phosphoribosylglycinamide => 5'-Phosphoribosyl-N-formylglycinamide. 10-Formyltetrahydrofolate + 5'-Phosphoribosylglycinamide <=> Tetrahydrofolate + 5'-Phosphoribosyl-N-formylglycinamide (R04325, EC 2.1.2.2). Catalysed by phosphoribosylglycinamide formyltransferase 1: purN (ABSY17_17375).
(4) 5'-Phosphoribosyl-N-formylglycinamide => 2-(Formamido)-N1-(5'-phosphoribosyl)acetamidine. ATP + 5'-Phosphoribosyl-N-formylglycinamide + L-Glutamine + H2O <=> ADP + Orthophosphate + 2-(Formamido)-N1-(5'-phosphoribosyl)acetamidine + L-Glutamate (R04463, EC 6.3.5.3). Catalysed by phosphoribosylformylglycinamidine synthase subunit PurS: purS (ABSY17_15830); phosphoribosylformylglycinamidine synthase subunit PurQ / glutaminase: purQ (ABSY17_15840); phosphoribosylformylglycinamidine synthase subunit PurL: purL (ABSY17_15850).
(5) 2-(Formamido)-N1-(5'-phosphoribosyl)acetamidine => Aminoimidazole ribotide. ATP + 2-(Formamido)-N1-(5'-phosphoribosyl)acetamidine <=> ADP + Orthophosphate + Aminoimidazole ribotide (R04208, EC 6.3.3.1). Catalysed by phosphoribosylformylglycinamidine cyclo-ligase: purM (ABSY17_17370).
(6) Aminoimidazole ribotide => 5-Carboxyamino-1-(5-phospho-D-ribosyl)imidazole. ATP + Aminoimidazole ribotide + HCO3- <=> ADP + Orthophosphate + 5-Carboxyamino-1-(5-phospho-D-ribosyl)imidazole (R07404, EC 6.3.4.18). Catalysed by 5-(carboxyamino)imidazole ribonucleotide synthase: ABSY17_05295.
(7) 5-Carboxyamino-1-(5-phospho-D-ribosyl)imidazole <=> 1-(5-Phospho-D-ribosyl)-5-amino-4-imidazolecarboxylate (R07405, EC 5.4.99.18). Catalysed by 5-(carboxyamino)imidazole ribonucleotide mutase: purE (ABSY17_05300).
(8) 1-(5-Phospho-D-ribosyl)-5-amino-4-imidazolecarboxylate <=> 1-(5'-Phosphoribosyl)-5-amino-4-(N-succinocarboxamide)-imidazole. ATP + 1-(5-Phospho-D-ribosyl)-5-amino-4-imidazolecarboxylate + L-Aspartate <=> ADP + Orthophosphate + 1-(5'-Phosphoribosyl)-5-amino-4-(N-succinocarboxamide)-imidazole (R04591, EC 6.3.2.6). Catalysed by phosphoribosylaminoimidazole-succinocarboxamide synthase: purC (ABSY17_15825).
(9) 1-(5'-Phosphoribosyl)-5-amino-4-(N-succinocarboxamide)-imidazole <=> 1-(5'-Phosphoribosyl)-5-amino-4-imidazolecarboxamide. 1-(5'-Phosphoribosyl)-5-amino-4-(N-succinocarboxamide)-imidazole <=> Fumarate + 1-(5'-Phosphoribosyl)-5-amino-4-imidazolecarboxamide (R04559, EC 4.3.2.2). Catalysed by adenylosuccinate lyase: purB (ABSY17_15795).
(10) 1-(5'-Phosphoribosyl)-5-amino-4-imidazolecarboxamide => 1-(5'-Phosphoribosyl)-5-formamido-4-imidazolecarboxamide. 10-Formyltetrahydrofolate + 1-(5'-Phosphoribosyl)-5-amino-4-imidazolecarboxamide <=> Tetrahydrofolate + 1-(5'-Phosphoribosyl)-5-formamido-4-imidazolecarboxamide (R04560, EC 2.1.2.3). Catalysed by phosphoribosylaminoimidazolecarboxamide formyltransferase / IMP cyclohydrolase: purH (ABSY17_25270).
(11) 1-(5'-Phosphoribosyl)-5-formamido-4-imidazolecarboxamide <=> IMP. IMP + H2O <=> 1-(5'-Phosphoribosyl)-5-formamido-4-imidazolecarboxamide (R01127, EC 3.5.4.10). Catalysed by phosphoribosylaminoimidazolecarboxamide formyltransferase / IMP cyclohydrolase: purH.

Adenine ribonucleotide degradation, AMP => Urate (module M00958, complete in this genome)
(1) AMP => IMP. Reaction R00181. No gene is listed for this step.
(2) IMP => Inosine. IMP + H2O <=> Inosine + Orthophosphate (R01126, EC 3.1.3.5). Catalysed by 5'/3'-nucleotidase: ABSY17_01425, surE (ABSY17_15235); 5'-nucleotidase / UDP-sugar diphosphatase: ABSY17_07805.
(3) From the substrate of step 1: AMP => Adenosine. AMP + H2O <=> Adenosine + Orthophosphate (R00183, EC 3.1.3.5). Catalysed by 5'/3'-nucleotidase: ABSY17_01425, surE; 5'-nucleotidase / UDP-sugar diphosphatase: ABSY17_07805.
(4) Adenosine => Inosine. Adenosine + H2O <=> Inosine + Ammonia (R01560, EC 3.5.4.4). Catalysed by adenosine deaminase: ABSY17_21630; purine-nucleoside/S-methyl-5'-thioadenosine phosphorylase / adenosine deaminase: pgeF (ABSY17_09045).
(5) Inosine <=> Hypoxanthine. Inosine + Orthophosphate <=> Hypoxanthine + alpha-D-Ribose 1-phosphate (R01863, EC 2.4.2.1). Catalysed by purine-nucleoside phosphorylase: ABSY17_21650; purine-nucleoside phosphorylase: deoD (ABSY17_14405); purine-nucleoside/S-methyl-5'-thioadenosine phosphorylase / adenosine deaminase: pgeF.
(6) Hypoxanthine => Xanthine. Hypoxanthine + NAD+ + H2O <=> Xanthine + NADH + H+ (R01768, EC 1.17.1.4). Catalysed by xanthine dehydrogenase small subunit: xdhA (ABSY17_07275); xanthine dehydrogenase large subunit: xdhB (ABSY17_07280).
(7) Xanthine => Urate. Xanthine + NAD+ + H2O <=> Urate + NADH + H+ (R02103, EC 1.17.1.4). Catalysed by xanthine dehydrogenase small subunit: xdhA; xanthine dehydrogenase large subunit: xdhB.

Guanine ribonucleotide biosynthesis, IMP => GDP,GTP (module M00050, complete in this genome)
(1) IMP => Xanthosine 5'-phosphate. IMP + NAD+ + H2O <=> Xanthosine 5'-phosphate + NADH + H+ (R01130, EC 1.1.1.205). Catalysed by IMP dehydrogenase: guaB (ABSY17_16545).
(2) Xanthosine 5'-phosphate => GMP. ATP + Xanthosine 5'-phosphate + Ammonia <=> AMP + Diphosphate + GMP (R01230, EC 6.3.5.2). Catalysed by GMP synthase (glutamine-hydrolysing): guaA (ABSY17_19090), ABSY17_25130. Alternatively: ATP + Xanthosine 5'-phosphate + L-Glutamine + H2O <=> AMP + Diphosphate + GMP + L-Glutamate (R01231, EC 6.3.5.2). Catalysed by GMP synthase (glutamine-hydrolysing): guaA, ABSY17_25130.
(3) GMP <=> GDP. ATP + GMP <=> ADP + GDP (R00332, EC 2.7.4.8). Catalysed by guanylate kinase: gmk (ABSY17_17520).
(4) GDP <=> GTP. ATP + GDP <=> ADP + GTP (R00330, EC 2.7.4.6). Catalysed by nucleoside-diphosphate kinase: ndk (ABSY17_17410).

Adenine ribonucleotide biosynthesis, IMP => ADP,ATP (module M00049, complete in this genome)
(1) IMP => N6-(1,2-Dicarboxyethyl)-AMP. GTP + IMP + L-Aspartate <=> GDP + Orthophosphate + N6-(1,2-Dicarboxyethyl)-AMP (R01135, EC 6.3.4.4). Catalysed by adenylosuccinate synthase: ABSY17_04935.
(2) N6-(1,2-Dicarboxyethyl)-AMP => AMP. N6-(1,2-Dicarboxyethyl)-AMP <=> Fumarate + AMP (R01083, EC 4.3.2.2). Catalysed by adenylosuccinate lyase: purB.
(3) AMP <=> ADP. ATP + AMP <=> 2 ADP (R00127, EC 2.7.4.3). Catalysed by adenylate kinase: ABSY17_14025.
(4) ADP <=> ATP. ATP + NDP <=> ADP + Nucleoside triphosphate (R00331, EC 2.7.4.6). Catalysed by nucleoside-diphosphate kinase: ndk.

Guanine ribonucleotide degradation, GMP => Urate (module M00959, complete in this genome)
(1) GMP => Guanosine. GMP + H2O <=> Guanosine + Orthophosphate (R01227, EC 3.1.3.5). Catalysed by 5'/3'-nucleotidase: ABSY17_01425, surE; 5'-nucleotidase / UDP-sugar diphosphatase: ABSY17_07805.
(2) Guanosine <=> Guanine. Guanosine + Orthophosphate <=> Guanine + alpha-D-Ribose 1-phosphate (R02147, EC 2.4.2.1). Catalysed by purine-nucleoside phosphorylase: ABSY17_21650; purine-nucleoside phosphorylase: deoD; purine-nucleoside/S-methyl-5'-thioadenosine phosphorylase / adenosine deaminase: pgeF.
(3) Guanine => Xanthine. Guanine + H2O <=> Xanthine + Ammonia (R01676, EC 3.5.4.3). Catalysed by guanine deaminase: guaD (ABSY17_07310), ABSY17_25425.
(4) Xanthine => Urate. Reaction R02103 (xdhA, xdhB), as in step 7 of module M00958.

Deoxyribonucleotide biosynthesis, ADP/GDP/CDP/UDP => dATP/dGTP/dCTP/dUTP (module M00053, partly present)
(1) ADP => dADP. dADP + Thioredoxin disulfide + H2O <=> Thioredoxin + ADP (R02017, EC 1.17.4.1). Catalysed by ribonucleoside-diphosphate reductase alpha chain: ABSY17_15625.
(2) dADP <=> dATP. ATP + dADP <=> ADP + dATP (R01137, EC 2.7.4.6). Catalysed by nucleoside-diphosphate kinase: ndk.
(3) New starting compound: GDP => dGDP. dGDP + Thioredoxin disulfide + H2O <=> GDP + Thioredoxin (R02019, EC 1.17.4.1). Catalysed by ribonucleoside-diphosphate reductase alpha chain: ABSY17_15625.
(4) dGDP <=> dGTP. ATP + dGDP <=> ADP + dGTP (R01857, EC 2.7.4.6). Catalysed by nucleoside-diphosphate kinase: ndk.
(5) New starting compound: CDP => dCDP. dCDP + Thioredoxin disulfide + H2O <=> Thioredoxin + CDP (R02024, EC 1.17.4.1). Catalysed by ribonucleoside-diphosphate reductase alpha chain: ABSY17_15625.
(6) dCDP => dCTP. ATP + dCDP <=> ADP + dCTP (R02326, EC 2.7.4.6). Catalysed by nucleoside-diphosphate kinase: ndk.
(7) New starting compound: UDP => dUDP. dUDP + Thioredoxin disulfide + H2O <=> Thioredoxin + UDP (R02018, EC 1.17.4.1). Catalysed by ribonucleoside-diphosphate reductase alpha chain: ABSY17_15625.
(8) dUDP => dUTP. ATP + dUDP <=> ADP + dUTP (R02331, EC 2.7.4.6). Catalysed by nucleoside-diphosphate kinase: ndk.

Further reactions
  5-Hydroxyisourate => 5-Hydroxy-2-oxo-4-ureido-2,5-dihydro-1H-imidazole-5-carboxylate. 5-Hydroxyisourate + H2O <=> 5-Hydroxy-2-oxo-4-ureido-2,5-dihydro-1H-imidazole-5-carboxylate (R06601, EC 3.5.2.17). Catalysed by 5-hydroxyisourate hydrolase: uraH (ABSY17_07270).
  (S)-Allantoin <=> Allantoate. (S)-Allantoin + H2O <=> Allantoate (R02425, EC 3.5.2.5). Catalysed by allantoinase: puuE (ABSY17_07265).
  D-Ribose 5-phosphate => 5-Phospho-alpha-D-ribose 1-diphosphate. ATP + D-Ribose 5-phosphate <=> AMP + 5-Phospho-alpha-D-ribose 1-diphosphate (R01049, EC 2.7.6.1). Catalysed by ribose-phosphate pyrophosphokinase: ABSY17_09030.
  1-(5'-Phosphoribosyl)-5-amino-4-imidazolecarboxamide <=> 5-Amino-4-imidazolecarboxyamide. 1-(5'-Phosphoribosyl)-5-amino-4-imidazolecarboxamide + Diphosphate <=> 5-Amino-4-imidazolecarboxyamide + 5-Phospho-alpha-D-ribose 1-diphosphate (R04378, EC 2.4.2.7). Catalysed by adenine phosphoribosyltransferase: ABSY17_08955.
  AMP => Adenine. AMP + H2O <=> Adenine + D-Ribose 5-phosphate (R00182, EC 3.2.2.4). Catalysed by AMP nucleosidase: ABSY17_18020.
  Adenine => Hypoxanthine. Adenine + H2O <=> Hypoxanthine + Ammonia (R01244, EC 3.5.4.2). Catalysed by adenine deaminase: ABSY17_13655, ade (ABSY17_15570).
  Hypoxanthine => IMP. IMP + Diphosphate <=> Hypoxanthine + 5-Phospho-alpha-D-ribose 1-diphosphate (R01132, EC 2.4.2.8). Catalysed by hypoxanthine phosphoribosyltransferase: hpt (ABSY17_06640).
  Adenine <=> Deoxyadenosine. Deoxyadenosine + Orthophosphate <=> Adenine + 2-Deoxy-D-ribose 1-phosphate (R02557, EC 2.4.2.1). Catalysed by purine-nucleoside phosphorylase: ABSY17_21650; purine-nucleoside phosphorylase: deoD.
  dAMP <=> dADP. ATP + dAMP <=> ADP + dADP (R01547, EC 2.7.4.3). Catalysed by adenylate kinase: ABSY17_14025.
  dAMP <=> Deoxyadenosine. dAMP + H2O <=> Deoxyadenosine + Orthophosphate (R02088, EC 3.1.3.5, 3.1.3.89). Catalysed by 5'/3'-nucleotidase: ABSY17_01425, surE; 5'-nucleotidase: ABSY17_17745; 5'-nucleotidase / UDP-sugar diphosphatase: ABSY17_07805.
  Deoxyadenosine => Deoxyinosine. Deoxyadenosine + H2O <=> Deoxyinosine + Ammonia (R02556, EC 3.5.4.4). Catalysed by adenosine deaminase: ABSY17_21630.
  Deoxyinosine <=> Hypoxanthine. Deoxyinosine + Orthophosphate <=> Hypoxanthine + 2-Deoxy-D-ribose 1-phosphate (R02748, EC 2.4.2.1). Catalysed by purine-nucleoside phosphorylase: ABSY17_21650; purine-nucleoside phosphorylase: deoD.
  AMP <=> Adenine. AMP + Diphosphate <=> Adenine + 5-Phospho-alpha-D-ribose 1-diphosphate (R00190, EC 2.4.2.7). Catalysed by adenine phosphoribosyltransferase: ABSY17_08955.
  Adenosine <=> Adenine. Adenosine + Orthophosphate <=> Adenine + alpha-D-Ribose 1-phosphate (R01561, EC 2.4.2.1). Catalysed by purine-nucleoside phosphorylase: ABSY17_21650; purine-nucleoside phosphorylase: deoD; purine-nucleoside/S-methyl-5'-thioadenosine phosphorylase / adenosine deaminase: pgeF.
  Xanthine => Xanthosine 5'-phosphate. Xanthosine 5'-phosphate + Diphosphate <=> Xanthine + 5-Phospho-alpha-D-ribose 1-diphosphate (R02142, EC 2.4.2.22, 2.4.2.8). Catalysed by hypoxanthine phosphoribosyltransferase: hpt; xanthine phosphoribosyltransferase: gpt (ABSY17_15615).
  Xanthosine 5'-phosphate => Xanthosine. Xanthosine 5'-phosphate + H2O <=> Xanthosine + Orthophosphate (R02719, EC 3.1.3.5). Catalysed by 5'/3'-nucleotidase: ABSY17_01425, surE; 5'-nucleotidase / UDP-sugar diphosphatase: ABSY17_07805.
  Xanthosine <=> Xanthine. Xanthosine + Orthophosphate <=> Xanthine + alpha-D-Ribose 1-phosphate (R02297, EC 2.4.2.1). Catalysed by purine-nucleoside phosphorylase: ABSY17_21650; purine-nucleoside phosphorylase: deoD.
  (S)-Allantoin <=> (R)(-)-Allantoin (R03925, EC 5.1.99.3). Catalysed by allantoin racemase: ABSY17_00555, ABSY17_01745.
  (S)-Ureidoglycine => (S)-Ureidoglycolate. (S)-Ureidoglycine + H2O <=> (S)-Ureidoglycolate + Ammonia (R05554, EC 3.5.3.26). Catalysed by (S)-ureidoglycine aminohydrolase: ABSY17_07260.
  (S)-Ureidoglycolate <=> Urea + Glyoxylate. (S)-Ureidoglycolate <=> Glyoxylate + Urea (R00776, EC 4.3.2.3). Catalysed by ureidoglycolate lyase: ABSY17_07255.
  Urea => HCO3- + Ammonia. Urea + 2 H2O <=> HCO3- + 2 Ammonia (R13420, EC 3.5.1.5). Catalysed by urease subunit alpha: ABSY17_02475; urease subunit beta: ABSY17_02480; urease subunit gamma: ABSY17_02485.
  Carbamoyl phosphate => HCO3- + Ammonia. ATP + Ammonia + HCO3- <=> ADP + Carbamoyl phosphate + H2O (R00150, EC 2.7.2.2). Catalysed by carbamate kinase: arcC (ABSY17_13610).
  ATP => AMP. ATP + H2O <=> AMP + Diphosphate (R00087, EC 3.6.1.9). Catalysed by nucleoside triphosphate diphosphatase: mazG (ABSY17_12765).
  ATP => 3',5'-Cyclic AMP. ATP <=> 3',5'-Cyclic AMP + Diphosphate (R00089, EC 4.6.1.1). Catalysed by adenylate cyclase: ABSY17_16700, ABSY17_23340.
  Guanine => GMP. GMP + Diphosphate <=> Guanine + 5-Phospho-alpha-D-ribose 1-diphosphate (R01229, EC 2.4.2.22, 2.4.2.8). Catalysed by hypoxanthine phosphoribosyltransferase: hpt; xanthine phosphoribosyltransferase: gpt.
  dGTP => dGMP. dGTP + H2O <=> dGMP + Diphosphate (R01855, EC 3.6.1.-). Catalysed by XTP/dITP diphosphohydrolase: rdgB (ABSY17_21505).
  dGMP <=> Deoxyguanosine. dGMP + H2O <=> Deoxyguanosine + Orthophosphate (R01968, EC 3.1.3.5, 3.1.3.89). Catalysed by 5'/3'-nucleotidase: ABSY17_01425, surE; 5'-nucleotidase: ABSY17_17745; 5'-nucleotidase / UDP-sugar diphosphatase: ABSY17_07805.
  dGMP <=> dGDP. ATP + dGMP <=> ADP + dGDP (R02090, EC 2.7.4.8). Catalysed by guanylate kinase: gmk.
  N6-Succino-2-amino-2'-deoxyadenylate => dZMP. N6-Succino-2-amino-2'-deoxyadenylate <=> dZMP + Fumarate (R12851, EC 4.3.2.2). Catalysed by adenylosuccinate lyase: purB.
  dZMP => dZDP. dZMP + ATP <=> dZDP + ADP (R12852, EC 2.7.4.8). Catalysed by guanylate kinase: gmk.
  dZDP => dZTP. dZDP + ATP <=> dZTP + ADP (R12853, EC 2.7.4.6). Catalysed by nucleoside-diphosphate kinase: ndk.
  Deoxyguanosine <=> Guanine. Deoxyguanosine + Orthophosphate <=> Guanine + 2-Deoxy-D-ribose 1-phosphate (R01969, EC 2.4.2.1). Catalysed by purine-nucleoside phosphorylase: ABSY17_21650; purine-nucleoside phosphorylase: deoD.
  dGTP => Deoxyguanosine. dGTP + H2O <=> Deoxyguanosine + Triphosphate (R01856, EC 3.1.5.1). Catalysed by dGTPase: ABSY17_15290.
  GTP => GMP. GTP + H2O <=> GMP + Diphosphate (R00426, EC 3.6.1.9). Catalysed by nucleoside triphosphate diphosphatase: mazG.
  GTP => Guanosine 3'-diphosphate 5'-triphosphate. ATP + GTP <=> AMP + Guanosine 3'-diphosphate 5'-triphosphate (R00429, EC 2.7.6.5). Catalysed by GTP diphosphokinase / guanosine-3',5'-bis(diphosphate) 3'-diphosphatase: ABSY17_17860.
  Guanosine 3'-diphosphate 5'-triphosphate <=> Guanosine 3',5'-bis(diphosphate). Guanosine 3'-diphosphate 5'-triphosphate + H2O <=> Guanosine 3',5'-bis(diphosphate) + Orthophosphate (R03409, EC 3.6.1.11, 3.6.1.40). Catalysed by exopolyphosphatase / guanosine-5'-triphosphate,3'-diphosphate pyrophosphatase: ABSY17_16560, ppx (ABSY17_17280).
  Guanosine 3',5'-bis(diphosphate) <=> GDP. Guanosine 3',5'-bis(diphosphate) + H2O <=> GDP + Diphosphate (R00336, EC 3.1.7.2). Catalysed by GTP diphosphokinase / guanosine-3',5'-bis(diphosphate) 3'-diphosphatase: ABSY17_17860.
  GTP => 3',5'-Cyclic GMP. GTP <=> 3',5'-Cyclic GMP + Diphosphate (R00434, EC 4.6.1.1). Catalysed by adenylate cyclase: ABSY17_16700, ABSY17_23340.
  IDP <=> ITP. ATP + IDP <=> ADP + ITP (R00722, EC 2.7.4.6). Catalysed by nucleoside-diphosphate kinase: ndk.
  ITP => IMP. ITP + H2O <=> IMP + Diphosphate (R00720, EC 3.6.1.66). Catalysed by XTP/dITP diphosphohydrolase: rdgB; nucleoside triphosphate diphosphatase: mazG.
  alpha-D-Ribose 1-phosphate <=> D-Ribose 5-phosphate (R01057, EC 5.4.2.2, 5.4.2.7). Catalysed by phosphoglucomutase: ABSY17_18430; phosphopentomutase: ABSY17_21090; phosphomannomutase / phosphoglucomutase: ABSY17_18390.
  XTP => Xanthosine 5'-phosphate. XTP + H2O <=> Xanthosine 5'-phosphate + Diphosphate (R02720, EC 3.6.1.66). Catalysed by XTP/dITP diphosphohydrolase: rdgB.
  dIDP <=> dITP. ATP + dIDP <=> ADP + dITP (R03530, EC 2.7.4.6). Catalysed by nucleoside-diphosphate kinase: ndk.
  dITP => 2'-Deoxyinosine 5'-phosphate. dITP + H2O <=> 2'-Deoxyinosine 5'-phosphate + Diphosphate (R03531, EC 3.6.1.66). Catalysed by XTP/dITP diphosphohydrolase: rdgB.
  2',3'-Cyclic AMP => 3'-AMP. 2',3'-Cyclic AMP + H2O <=> 3'-AMP (R03537, EC 3.1.4.16). Catalysed by 2',3'-cyclic-nucleotide 2'-phosphodiesterase / 3'-nucleotidase: ABSY17_14335; 2',3'-cyclic-nucleotide 2'-phosphodiesterase: ABSY17_05190.
  3'-AMP => Adenosine. 3'-AMP + H2O <=> Adenosine + Orthophosphate (R01562, EC 3.1.3.6). Catalysed by 2',3'-cyclic-nucleotide 2'-phosphodiesterase / 3'-nucleotidase: ABSY17_14335; 5'/3'-nucleotidase: ABSY17_01425, surE.
  2',3'-Cyclic GMP => Guanosine 3'-phosphate. 2',3'-Cyclic GMP + H2O <=> Guanosine 3'-phosphate (R05135, EC 3.1.4.16). Catalysed by 2',3'-cyclic-nucleotide 2'-phosphodiesterase / 3'-nucleotidase: ABSY17_14335; 2',3'-cyclic-nucleotide 2'-phosphodiesterase: ABSY17_05190.
  Guanosine 3'-phosphate => Guanosine. Guanosine 3'-phosphate + H2O <=> Guanosine + Orthophosphate (R02148, EC 3.1.3.6). Catalysed by 2',3'-cyclic-nucleotide 2'-phosphodiesterase / 3'-nucleotidase: ABSY17_14335; 5'/3'-nucleotidase: ABSY17_01425, surE.
  Sulfate => Adenylyl sulfate. ATP + Sulfate <=> Diphosphate + Adenylyl sulfate (R00529, EC 2.7.7.4). Catalysed by bifunctional enzyme CysN/CysC: cysN (ABSY17_18490); sulfate adenylyltransferase subunit 2: cysD (ABSY17_18495); sulfate adenylyltransferase: ABSY17_03150.
  Adenylyl sulfate => 3'-Phosphoadenylyl sulfate. ATP + Adenylyl sulfate <=> ADP + 3'-Phosphoadenylyl sulfate (R00509, EC 2.7.1.25). Catalysed by adenylylsulfate kinase: ABSY17_03155; bifunctional enzyme CysN/CysC: cysN.

Modules complete in this genome
  De novo purine biosynthesis, PRPP + glutamine => IMP (M00048)
  Adenine ribonucleotide biosynthesis, IMP => ADP,ATP (M00049)
  Guanine ribonucleotide biosynthesis, IMP => GDP,GTP (M00050)
  PRPP biosynthesis, ribose-5P => PRPP (M00005)
  Guanine ribonucleotide degradation, GMP => Urate (M00959)
  Adenine ribonucleotide degradation, AMP => Urate (M00958)
